Metabolic pathways - Massilia sp. WG5 (part 8 of 9)
KEGG pathway masw01100
Organism: Massilia sp. WG5 (Prokaryotes > Bacteria > Betaproteobacteria > Massilia)
The steps and any description are KEGG's general ones. This genome's genes are matched to them by orthology.

[Further reactions]
- D-Glucuronolactone <=> D-Glucarate. D-Glucuronolactone + NAD+ + 2 H2O <=> D-Glucarate + NADH + H+ (R02957, EC 1.2.1.3). Catalysed by aldehyde dehydrogenase (NAD+): AM586_06095, AM586_11160, AM586_11325.
- D-Glucarate <=> 5-Dehydro-4-deoxy-D-glucarate. D-Glucarate <=> 5-Dehydro-4-deoxy-D-glucarate + H2O (R02752, EC 4.2.1.40). Catalysed by glucarate dehydratase: gudD (AM586_16630), gudD (AM586_23235).
- 5-Dehydro-4-deoxy-D-glucarate <=> 2,5-Dioxopentanoate. 5-Dehydro-4-deoxy-D-glucarate <=> 2,5-Dioxopentanoate + H2O + CO2 (R02279, EC 4.2.1.41). Catalysed by 5-dehydro-4-deoxyglucarate dehydratase: AM586_16605.
- 5-Dehydro-4-deoxy-D-glucarate <=> 2-Hydroxy-3-oxopropanoate. 5-Dehydro-4-deoxy-D-glucarate <=> Pyruvate + 2-Hydroxy-3-oxopropanoate (R02754, EC 4.1.2.20). Catalysed by 2-dehydro-3-deoxyglucarate aldolase: AM586_23240.
- D-Glucarate <=> 2-Dehydro-3-deoxy-D-glucarate. D-Glucarate <=> 2-Dehydro-3-deoxy-D-glucarate + H2O (R08056, EC 4.2.1.40). Catalysed by glucarate dehydratase: gudD.
- L-Arabinono-1,4-lactone <=> L-Arabinonate. L-Arabinono-1,4-lactone + H2O <=> L-Arabinonate (R02526, EC 3.1.1.15). Catalysed by L-arabinonolactonase: AM586_16755.
- L-Arabinonate <=> 2-Dehydro-3-deoxy-L-arabinonate. L-Arabinonate <=> 2-Dehydro-3-deoxy-L-arabinonate + H2O (R02522, EC 4.2.1.25). Catalysed by L-arabonate dehydrase: AM586_16750.
- Toluate <=> cis-1,2-Dihydroxy-4-methylcyclohexa-3,5-diene-1-carboxylate. Toluate + Oxygen + NADPH + H+ <=> cis-1,2-Dihydroxy-4-methylcyclohexa-3,5-diene-1-carboxylate + NADP+ (R05291, EC 1.14.12.-). Catalysed by benzoate/toluate 1,2-dioxygenase subunit alpha: AM586_16555; benzoate/toluate 1,2-dioxygenase subunit beta: AM586_16560; benzoate/toluate 1,2-dioxygenase reductase component: AM586_16565.
- cis-1,2-Dihydroxy-4-methylcyclohexa-3,5-diene-1-carboxylate <=> 4-Methylcatechol. cis-1,2-Dihydroxy-4-methylcyclohexa-3,5-diene-1-carboxylate + NADP+ <=> 4-Methylcatechol + CO2 + NADPH + H+ (R05293, EC 1.3.1.67). Catalysed by dihydroxycyclohexadiene carboxylate dehydrogenase: benD.
- Indole-3-acetaldehyde <=> Indole-3-acetate. Indole-3-acetaldehyde + NAD+ + H2O <=> Indole-3-acetate + NADH + H+ (R02678, EC 1.2.1.3). Catalysed by aldehyde dehydrogenase (NAD+): AM586_06095, AM586_11160, AM586_11325.
- (Indol-3-yl)acetamide <=> Indole-3-acetate. (Indol-3-yl)acetamide + H2O <=> Indole-3-acetate + Ammonia (R03096, EC 3.5.1.4). Catalysed by amidase: AM586_09530, AM586_19115.
- Phenylacetyl-CoA <=> Phenylacetic acid. Phenylacetyl-CoA + H2O <=> Phenylacetic acid + CoA (R09840, EC 3.1.2.-). Catalysed by acyl-CoA thioesterase: AM586_24770.
- 3-Oxoadipyl-CoA <=> 3-Oxoadipate. Succinyl-CoA + 3-Oxoadipate <=> Succinate + 3-Oxoadipyl-CoA (R02990, EC 2.8.3.6). Catalysed by 3-oxoadipate CoA-transferase, alpha subunit: AM586_11570; 3-oxoadipate CoA-transferase, beta subunit: AM586_11575.
- L-Formylkynurenine <=> Formylanthranilate. L-Formylkynurenine + H2O <=> Formylanthranilate + L-Alanine (R03936, EC 3.7.1.3). Catalysed by kynureninase: AM586_19305.
- Formylanthranilate <=> Anthranilate. Formylanthranilate + H2O <=> Formate + Anthranilate (R00988, EC 3.5.1.9). Catalysed by arylformamidase: AM586_19300.
- Anthranilate <=> L-Kynurenine. L-Kynurenine + H2O <=> Anthranilate + L-Alanine (R00987, EC 3.7.1.3). Catalysed by kynureninase: AM586_19305.
- 3-Hydroxyanthranilate <=> Cinnavalininate. 2 3-Hydroxyanthranilate + 4 Oxygen <=> Cinnavalininate + 2 Superoxide + 2 Hydrogen peroxide + 2 H+ (R02670, EC 1.11.1.6). Catalysed by catalase: AM586_00225, AM586_03990, AM586_04290.
- Nicotinate D-ribonucleotide <=> Nicotinate. Nicotinate D-ribonucleotide + Diphosphate + ADP + Orthophosphate <=> Nicotinate + 5-Phospho-alpha-D-ribose 1-diphosphate + ATP + H2O + H+ (R01724, EC 6.3.4.21). Catalysed by nicotinate phosphoribosyltransferase: AM586_14920, AM586_18285.
- Nicotinate <=> Nicotinamide. Nicotinamide + H2O <=> Nicotinate + Ammonia (R01268, EC 3.5.1.19). Catalysed by nicotinamidase/pyrazinamidase: AM586_18115.
- Nicotinate D-ribonucleotide <=> Deamino-NAD+. Deamino-NAD+ + H2O <=> AMP + Nicotinate D-ribonucleotide (R03004, EC 3.6.1.22). Catalysed by NAD+ diphosphatase: AM586_00120.
- Nicotinate D-ribonucleotide <=> Nicotinate D-ribonucleoside. Nicotinate D-ribonucleotide + H2O <=> Nicotinate D-ribonucleoside + Orthophosphate (R03346, EC 3.1.3.5). Catalysed by 5'-nucleotidase: AM586_05970, AM586_09305; 5'/3'-nucleotidase: AM586_20550.
- Nicotinate D-ribonucleoside <=> Nicotinate. Nicotinate D-ribonucleoside + Orthophosphate <=> Nicotinate + alpha-D-Ribose 1-phosphate + H+ (R02295, EC 2.4.2.1). Catalysed by purine-nucleoside phosphorylase: AM586_06080.
- NAD+ <=> NADP+. ATP + NAD+ <=> ADP + NADP+ (R00104, EC 2.7.1.23). Catalysed by NAD+ kinase: ppnK (AM586_25695).
- NAD+ <=> NADP+. NADPH + NAD+ + H+ <=> NADP+ + NADH + H+ (R13176, EC 7.1.1.1). Catalysed by proton-translocating NAD(P)+ transhydrogenase subunit alpha: AM586_16820, AM586_16825, AM586_26035, AM586_26040; proton-translocating NAD(P)+ transhydrogenase subunit beta: AM586_16815, AM586_26030.
- dGDP <=> dGTP. dGTP + Pyruvate <=> dGDP + Phosphoenolpyruvate (R01858, EC 2.7.1.40). Catalysed by pyruvate kinase: AM586_12100, AM586_14115, AM586_25295.
- dGDP <=> dGMP. ATP + dGMP <=> ADP + dGDP (R02090, EC 2.7.4.8). Catalysed by guanylate kinase: AM586_22155.
- dCDP <=> dCMP. ATP + dCMP <=> ADP + dCDP (R01665, EC 2.7.4.25). Catalysed by CMP/dCMP kinase: AM586_08295.
- Links Enzyme N6-(lipoyl)lysine + 4-Methyl-2-oxopentanoate and [Dihydrolipoyllysine-residue (2-methylpropanoyl)transferase] S-(3-methylbutanoyl)dihydrolipoyllysine. 4-Methyl-2-oxopentanoate + Enzyme N6-(lipoyl)lysine <=> [Dihydrolipoyllysine-residue (2-methylpropanoyl)transferase] S-(3-methylbutanoyl)dihydrolipoyllysine + CO2 (R01702, EC 1.2.4.4). Catalysed by 2-oxoisovalerate dehydrogenase E1 component subunit alpha: AM586_15545; 2-oxoisovalerate dehydrogenase E1 component subunit beta: AM586_15550.
- L-Alanine <=> Pyruvate. L-Alanine + NAD+ + H2O <=> Pyruvate + Ammonia + NADH + H+ (R00396, EC 1.4.1.1). Catalysed by alanine dehydrogenase: AM586_01150.
- L-Alanine <=> D-Alanine (R00401, EC 5.1.1.1). Catalysed by alanine racemase: AM586_10675, AM586_16060.
- (1R,6S)-1,6-Dihydroxycyclohexa-2,4-diene-1-carboxylate <=> Benzoate. Benzoate + NADPH + H+ + Oxygen <=> (1R,6S)-1,6-Dihydroxycyclohexa-2,4-diene-1-carboxylate + NADP+ (R05622, EC 1.14.12.10). Catalysed by benzoate/toluate 1,2-dioxygenase subunit alpha: AM586_16555; benzoate/toluate 1,2-dioxygenase subunit beta: AM586_16560; benzoate/toluate 1,2-dioxygenase reductase component: AM586_16565.
- 2,3-Dihydroxytoluene <=> 2-Hydroxy-6-keto-2,4-heptadienoate. 2,3-Dihydroxytoluene + Oxygen <=> 2-Hydroxy-6-keto-2,4-heptadienoate (R04089, EC 1.13.11.2). Catalysed by catechol 2,3-dioxygenase: AM586_18640.
- Formate <=> CO2. Formate + NAD+ <=> H+ + CO2 + NADH (R00519, EC 1.17.1.9). Catalysed by formate dehydrogenase major subunit: AM586_18345, AM586_23650; formate dehydrogenase iron-sulfur subunit: AM586_18340; formate dehydrogenase subunit gamma: AM586_18330; formate dehydrogenase beta subunit: AM586_23655.
- 4-Guanidinobutanamide <=> 4-Guanidinobutanoate. 4-Guanidinobutanamide + H2O <=> 4-Guanidinobutanoate + Ammonia (R03180, EC 3.5.1.4). Catalysed by amidase: AM586_09530, AM586_19115.
- 4-Guanidinobutanal <=> 4-Guanidinobutanoate. 4-Guanidinobutanal + NAD+ + H2O <=> 4-Guanidinobutanoate + NADH + H+ (R03177, EC 1.2.1.54). Catalysed by 4-guanidinobutyraldehyde dehydrogenase / NAD-dependent aldehyde dehydrogenase: AM586_25595.
- Indole <=> L-Tryptophan. L-Serine + Indole <=> L-Tryptophan + H2O (R00674, EC 4.2.1.20). Catalysed by tryptophan synthase alpha chain: AM586_21160; tryptophan synthase beta chain: AM586_21165.
- 3-Dehydroshikimate <=> Shikimate. Shikimate + PQQ <=> 3-Dehydroshikimate + PQQH2 (R02415, EC 1.1.5.8). Catalysed by quinate dehydrogenase (quinone): AM586_14025.
- Pyridoxal phosphate <=> Pyridoxamine phosphate. Pyridoxamine phosphate + H2O + Oxygen <=> Pyridoxal phosphate + Ammonia + Hydrogen peroxide (R00277, EC 1.4.3.5). Catalysed by pyridoxamine 5'-phosphate oxidase: AM586_25230.
- D-Glucono-1,5-lactone <=> beta-D-Glucose. beta-D-Glucose + NAD+ <=> D-Glucono-1,5-lactone + NADH + H+ (R01520, EC 1.1.1.47). Catalysed by glucose 1-dehydrogenase: AM586_07050, AM586_07425.
- D-Glucono-1,5-lactone <=> beta-D-Glucose. beta-D-Glucose + NADP+ <=> D-Glucono-1,5-lactone + NADPH + H+ (R01521, EC 1.1.1.47). Catalysed by glucose 1-dehydrogenase: AM586_07050, AM586_07425.
- D-Gluconic acid <=> 6-Phospho-D-gluconate. ATP + D-Gluconic acid <=> ADP + 6-Phospho-D-gluconate (R01737, EC 2.7.1.12). Catalysed by gluconokinase: AM586_25650.
- O-Phospho-L-serine <=> L-Cysteine. O-Phospho-L-serine + Hydrogen sulfide <=> L-Cysteine + Orthophosphate (R07274, EC 2.5.1.47). Catalysed by cysteine synthase: AM586_25215.
- Thymine <=> Thymidine. Thymidine + Orthophosphate <=> Thymine + 2-Deoxy-D-ribose 1-phosphate (R01570, EC 2.4.2.4). Catalysed by thymidine phosphorylase: AM586_06100.
- Thymidine <=> dTMP. ATP + Thymidine <=> ADP + dTMP (R01567, EC 2.7.1.21). Catalysed by thymidine kinase: AM586_13125.
- dTTP <=> dTMP. dTTP + H2O <=> dTMP + Diphosphate (R11323, EC 3.6.1.-). Catalysed by nucleoside triphosphate pyrophosphatase: AM586_23615.
- dTMP <=> Thymine. dTMP + H2O <=> Thymine + 2-Deoxy-D-ribose 1-phosphate (R12956, EC 3.2.2.10). Catalysed by pyrimidine/purine-5'-nucleotide nucleosidase: AM586_13560.
- Thymidine <=> dTMP. dTMP + H2O <=> Thymidine + Orthophosphate (R01569, EC 3.1.3.5, 3.1.3.89). Catalysed by 5'-nucleotidase: AM586_05970, AM586_09305; 5'/3'-nucleotidase: AM586_20550; 5'-nucleotidase: AM586_18045.
- Toluene <=> o-Cresol. Toluene + Oxygen + NADH + H+ <=> o-Cresol + NAD+ + H2O (R03560, EC 1.14.13.243). Catalysed by phenol/toluene 2-monooxygenase (NADH) P3/A3: AM586_18620; phenol/toluene 2-monooxygenase (NADH) P1/A1: AM586_18610; phenol/toluene 2-monooxygenase (NADH) P2/A2: AM586_18615; phenol/toluene 2-monooxygenase (NADH) P4/A4: AM586_18625; phenol/toluene 2-monooxygenase (NADH) P5/A5: AM586_18630.
- o-Cresol <=> 2,3-Dihydroxytoluene. o-Cresol + Oxygen + NADH + H+ <=> 2,3-Dihydroxytoluene + NAD+ + H2O (R03608, EC 1.14.13.243). Catalysed by phenol/toluene 2-monooxygenase (NADH) P3/A3: AM586_18620; phenol/toluene 2-monooxygenase (NADH) P1/A1: AM586_18610; phenol/toluene 2-monooxygenase (NADH) P2/A2: AM586_18615; phenol/toluene 2-monooxygenase (NADH) P4/A4: AM586_18625; phenol/toluene 2-monooxygenase (NADH) P5/A5: AM586_18630.
- Toluene <=> 4-Cresol. Toluene + NADH + H+ + Oxygen <=> 4-Cresol + NAD+ + H2O (R05666, EC 1.14.13.236). Catalysed by toluene monooxygenase electron transfer component: AM586_27385, AM586_27565.
- 7,8-Diaminononanoate <=> 8-Amino-7-(carboxyamino)nonanoate. 7,8-Diaminononanoate + CO2 <=> 8-Amino-7-(carboxyamino)nonanoate (R12933, EC 6.3.3.3). Catalysed by dethiobiotin synthetase: AM586_00795.
- 3-Hydroxypimeloyl-CoA <=> 3-Oxopimeloyl-CoA. 3-Hydroxypimeloyl-CoA + NAD+ <=> 3-Oxopimeloyl-CoA + NADH + H+ (R05305, EC 1.1.1.35). Catalysed by 3-hydroxyacyl-CoA dehydrogenase: AM586_03710, AM586_14550.
- 3-Oxopimeloyl-CoA <=> Glutaryl-CoA. 3-Oxopimeloyl-CoA + CoA <=> Glutaryl-CoA + Acetyl-CoA (R05586, EC 2.3.1.16). Catalysed by acetyl-CoA acyltransferase: AM586_03715.
- Biotin <=> Biotinyl-5'-AMP. ATP + Biotin <=> Diphosphate + Biotinyl-5'-AMP (R01074, EC 6.3.4.15). Catalysed by BirA family transcriptional regulator, biotin operon repressor / biotin---[acetyl-CoA-carboxylase] ligase: AM586_04850.
- Biotinyl-5'-AMP <=> Holo-[carboxylase]. Biotinyl-5'-AMP + Apo-[carboxylase] <=> AMP + Holo-[carboxylase] (R05145, EC 6.3.4.15). Catalysed by BirA family transcriptional regulator, biotin operon repressor / biotin---[acetyl-CoA-carboxylase] ligase: AM586_04850.
- Urea <=> HCO3-. Urea + 2 H2O <=> HCO3- + 2 Ammonia (R13420, EC 3.5.1.5). Catalysed by urease subunit alpha: ureC (AM586_12175); urease subunit beta: ureB (AM586_12170); urease subunit gamma: ureA (AM586_12165).
- HCO3- <=> CO2. HCO3- + H+ <=> CO2 + H2O (R10092, EC 4.2.1.1). Catalysed by carbonic anhydrase: AM586_25665; carbonic anhydrase: AM586_24045.
- Starch <=> Dextrin. Starch <=> Dextrin + Maltose (R02112, EC 3.2.1.1). Catalysed by alpha-amylase: AM586_23330.
- Maltodextrin <=> Maltose. Maltodextrin + H2O <=> Maltose (R11262, EC 3.2.1.1). Catalysed by alpha-amylase: AM586_23330.
- Maltose <=> D-Glucose. Maltose + H2O <=> 2 D-Glucose (R00028, EC 3.2.1.20). Catalysed by alpha-glucosidase: AM586_04200, AM586_05355, AM586_23260.
- 4a-Hydroxytetrahydrobiopterin <=> Dihydrobiopterin. 4a-Hydroxytetrahydrobiopterin <=> Dihydrobiopterin + H2O (R04734, EC 4.2.1.96). Catalysed by 4a-hydroxytetrahydrobiopterin dehydratase: AM586_09175.
- Tetrahydrobiopterin <=> 7,8-Dihydrobiopterin. Tetrahydrobiopterin + NADP+ <=> 7,8-Dihydrobiopterin + NADPH + H+ (R11765, EC 1.5.1.3). Catalysed by dihydrofolate reductase: AM586_13700.
- O-Acetyl-L-serine <=> S-Sulfo-L-cysteine. O-Acetyl-L-serine + Thiosulfate <=> S-Sulfo-L-cysteine + Acetate (R03132, EC 2.5.1.144). Catalysed by S-sulfo-L-cysteine synthase (O-acetyl-L-serine-dependent): AM586_08335.
- Naringenin <=> Naringenin 7-O-beta-D-glucoside. Naringenin 7-O-beta-D-glucoside + H2O <=> Naringenin + beta-D-Glucose (R13081, EC 3.2.1.21). Catalysed by beta-glucosidase: AM586_03215, AM586_03315, AM586_15730; beta-glucosidase: AM586_03140, AM586_03265, AM586_15735.
- (S)-4-Hydroxymandelonitrile <=> Dhurrin. Dhurrin + H2O <=> (S)-4-Hydroxymandelonitrile + beta-D-Glucose (R10035, EC 3.2.1.21). Catalysed by beta-glucosidase: AM586_03215, AM586_03315, AM586_15730; beta-glucosidase: AM586_03140, AM586_03265, AM586_15735.
- N-Acylsphingosine <=> Glucosylceramide. Glucosylceramide + H2O <=> D-Glucose + N-Acylsphingosine (R01498, EC 3.2.1.45). Catalysed by glucosylceramidase: AM586_18485, AM586_18495.
- Reduced FMN <=> FMN. Reduced FMN + NADP+ <=> FMN + NADPH + H+ (R05706, EC 1.5.1.38). Catalysed by FMN reductase: AM586_03220.
- Reduced FMN <=> Prenylated FMNH2. Dimethylallyl phosphate + Reduced FMN <=> Prenylated FMNH2 + Orthophosphate (R11225, EC 2.5.1.129). Catalysed by flavin prenyltransferase: AM586_00580.
- Formaldehyde <=> Formate. Formaldehyde + NAD+ + H2O <=> Formate + NADH + H+ (R00604, EC 1.2.1.46). Catalysed by glutathione-independent formaldehyde dehydrogenase: AM586_14810.
- S-(Hydroxymethyl)glutathione <=> S-Formylglutathione. S-(Hydroxymethyl)glutathione + NAD+ <=> S-Formylglutathione + NADH + H+ (R06983, EC 1.1.1.284). Catalysed by S-(hydroxymethyl)glutathione dehydrogenase / alcohol dehydrogenase: AM586_05175.
- S-Formylglutathione <=> Formate. S-Formylglutathione + H2O <=> Formate + Glutathione (R00527, EC 3.1.2.12). Catalysed by S-formylglutathione hydrolase: AM586_18075.
- Molybdoenzyme molybdenum cofactor <=> Cytidylyl molybdenum cofactor. Molybdoenzyme molybdenum cofactor + CTP <=> Cytidylyl molybdenum cofactor + Diphosphate (R11582, EC 2.7.7.76). Catalysed by molybdenum cofactor cytidylyltransferase: AM586_04395.
- 5-Oxoproline <=> L-Glutamate. ATP + 5-Oxoproline + 2 H2O <=> ADP + Orthophosphate + L-Glutamate (R00251, EC 3.5.2.9). Catalysed by 5-oxoprolinase (ATP-hydrolysing): AM586_14465.
- Propanoate <=> Propanoyl-CoA. ATP + Propanoate + CoA <=> AMP + Diphosphate + Propanoyl-CoA (R00925, EC 6.2.1.1). Catalysed by acetyl-CoA synthetase: AM586_07040, AM586_18300, AM586_20075.
- Propanoate <=> Propanoyl phosphate. ATP + Propanoate <=> ADP + Propanoyl phosphate (R01353, EC 2.7.2.1). Catalysed by acetate kinase: AM586_09855.
- D-Tagatose 6-phosphate <=> D-Tagatose 1,6-bisphosphate. D-Tagatose 6-phosphate + ATP <=> D-Tagatose 1,6-bisphosphate + ADP (R03236, EC 2.7.1.11). Catalysed by ATP-dependent phosphofructokinase / diphosphate-dependent phosphofructokinase: AM586_13910.
- myo-Inositol 4-phosphate <=> myo-Inositol. myo-Inositol 4-phosphate + H2O <=> myo-Inositol + Orthophosphate (R01186, EC 3.1.3.25). Catalysed by myo-inositol-1(or 4)-monophosphatase: AM586_09775.
- 4-Aminobutyraldehyde <=> 4-Aminobutanoate. 4-Aminobutyraldehyde + NADP+ + H2O <=> 4-Aminobutanoate + NADPH + H+ (R01986, EC 1.2.1.3). Catalysed by aldehyde dehydrogenase (NAD+): AM586_06095, AM586_11160, AM586_11325.
- 4-Aminobutyraldehyde <=> 4-Aminobutanoate. 4-Aminobutyraldehyde + NAD+ + H2O <=> 4-Aminobutanoate + NADH + H+ (R02549, EC 1.2.1.3, 1.2.1.-). Catalysed by aldehyde dehydrogenase (NAD+): AM586_06095, AM586_11160, AM586_11325; 4-guanidinobutyraldehyde dehydrogenase / NAD-dependent aldehyde dehydrogenase: AM586_25595.
- Putrescine <=> 4-Aminobutyraldehyde. Putrescine + Pyruvate <=> 4-Aminobutyraldehyde + L-Alanine (R08714, EC 2.6.1.113). Catalysed by putrescine---pyruvate transaminase: AM586_25605.
- 5-Hydroxy-N-formylkynurenine <=> 5-Hydroxykynurenine. 5-Hydroxy-N-formylkynurenine + H2O <=> 5-Hydroxykynurenine + Formate (R04911, EC 3.5.1.9). Catalysed by arylformamidase: AM586_19300.
- 3,4-Dihydroxymandelaldehyde <=> 3,4-Dihydroxyphenylethyleneglycol. 3,4-Dihydroxyphenylethyleneglycol + NAD+ <=> 3,4-Dihydroxymandelaldehyde + NADH + H+ (R04880, EC 1.1.1.1). Catalysed by S-(hydroxymethyl)glutathione dehydrogenase / alcohol dehydrogenase: AM586_05175; alcohol dehydrogenase, propanol-preferring: AM586_13955.
- Creatinine <=> N-Methylhydantoin. Creatinine + H2O <=> N-Methylhydantoin + Ammonia (R02922, EC 3.5.4.21). Catalysed by cytosine/creatinine deaminase: AM586_23405.
- L-Glutamate 5-semialdehyde <=> L-Glutamate. L-Glutamate 5-semialdehyde + NAD+ + H2O <=> L-Glutamate + NADH + H+ (R00245, EC 1.2.1.88). Catalysed by RHH-type transcriptional regulator, proline utilization regulon repressor / proline dehydrogenase / delta 1-pyrroline-5-carboxylate dehydrogenase: putA.
- Parapyruvate <=> Pyruvate. Parapyruvate <=> 2 Pyruvate (R00008, EC 4.1.3.17). Catalysed by 4-hydroxy-4-methyl-2-oxoglutarate aldolase: AM586_11740.
- UDP-L-arabinose <=> UDP-L-arabinofuranose (R09009, EC 5.4.99.9). Catalysed by UDP-galactopyranose mutase: AM586_07400, AM586_15165.
- Arabinan <=> L-Arabinose. Arabinan + H2O <=> Arabinan + L-Arabinose (R01762, EC 3.2.1.55). Catalysed by alpha-L-arabinofuranosidase: AM586_16730.
- Lactose <=> alpha-D-Glucose + D-Galactose. Lactose + H2O <=> alpha-D-Glucose + D-Galactose (R01678, EC 3.2.1.23). Catalysed by beta-galactosidase: AM586_03160.
- sn-Glycerol 3-phosphate <=> Glycerone phosphate. sn-Glycerol 3-phosphate + NAD+ <=> Glycerone phosphate + NADH + H+ (R00842, EC 1.1.1.94). Catalysed by glycerol-3-phosphate dehydrogenase (NAD(P)+): AM586_02010.
- sn-Glycerol 3-phosphate <=> Glycerone phosphate. sn-Glycerol 3-phosphate + NADP+ <=> Glycerone phosphate + NADPH + H+ (R00844, EC 1.1.1.94). Catalysed by glycerol-3-phosphate dehydrogenase (NAD(P)+): AM586_02010.
- sn-Glycerol 3-phosphate <=> Glycerol. ATP + Glycerol <=> ADP + sn-Glycerol 3-phosphate (R00847, EC 2.7.1.30). Catalysed by glycerol kinase: glpK (AM586_05695).
- sn-Glycerol 3-phosphate <=> Glycerone phosphate. sn-Glycerol 3-phosphate + FAD <=> Glycerone phosphate + FADH2 (R00848, EC 1.1.5.3). Catalysed by glycerol-3-phosphate dehydrogenase: AM586_18040, AM586_19390.
- sn-Glycerol 3-phosphate <=> 1-Acyl-sn-glycerol 3-phosphate. Acyl phosphate + sn-Glycerol 3-phosphate <=> 1-Acyl-sn-glycerol 3-phosphate + Orthophosphate (R12241, EC 2.3.1.275). Catalysed by acyl phosphate:glycerol-3-phosphate acyltransferase: AM586_23960.
- Acylglycerone phosphate <=> O-Alkylglycerone phosphate. Acylglycerone phosphate + Long-chain alcohol <=> O-Alkylglycerone phosphate + Long-chain acid anion (R04311, EC 2.5.1.26). Catalysed by alkyldihydroxyacetonephosphate synthase: AM586_19395.
- 1-Organyl-2-lyso-sn-glycero-3-phosphocholine <=> 1-Radyl-2-acyl-sn-glycero-3-phosphocholine. 1-Radyl-2-acyl-sn-glycero-3-phosphocholine + H2O <=> 1-Organyl-2-lyso-sn-glycero-3-phosphocholine + Carboxylate (R07387, EC 3.1.1.4). Catalysed by phospholipase A1/A2: AM586_22535.
- 1,2-Diacyl-sn-glycerol <=> Phosphatidate. ATP + 1,2-Diacyl-sn-glycerol <=> ADP + Phosphatidate (R02240, EC 2.7.1.107). Catalysed by diacylglycerol kinase (ATP): AM586_22755.
- N-Acetyl-D-glucosamine 6-phosphate <=> D-Glucosamine 6-phosphate. N-Acetyl-D-glucosamine 6-phosphate + H2O <=> D-Glucosamine 6-phosphate + Acetate (R02059, EC 3.5.1.25). Catalysed by N-acetylglucosamine-6-phosphate deacetylase: AM586_07795.
- N-Acetyl-D-glucosamine 6-phosphate <=> N-Acetylmuramic acid 6-phosphate. (R)-Lactate + N-Acetyl-D-glucosamine 6-phosphate <=> N-Acetylmuramic acid 6-phosphate + H2O (R08555, EC 4.2.1.126). Catalysed by N-acetylmuramic acid 6-phosphate etherase: AM586_00755.
- Globotriaosylceramide <=> Globoside. H2O + Globoside <=> N-Acetyl-D-galactosamine + Globotriaosylceramide (R05963, EC 3.2.1.52). Catalysed by hexosaminidase: AM586_07185.
- GM3 <=> GM2. GM2 + H2O <=> GM3 + N-Acetyl-D-galactosamine (R06004, EC 3.2.1.52). Catalysed by hexosaminidase: AM586_07185.
- Ethanolamine <=> Acetaldehyde. Ethanolamine <=> Acetaldehyde + Ammonia (R00749, EC 4.3.1.7). Catalysed by ethanolamine ammonia-lyase large subunit: AM586_16675; ethanolamine ammonia-lyase small subunit: AM586_16680.
- CDP-diacylglycerol <=> Phosphatidylglycerophosphate. CDP-diacylglycerol + sn-Glycerol 3-phosphate <=> CMP + Phosphatidylglycerophosphate (R01801, EC 2.7.8.5). Catalysed by CDP-diacylglycerol---glycerol-3-phosphate 3-phosphatidyltransferase: AM586_18855.
- Cardiolipin <=> Phosphatidylglycerol. 2 Phosphatidylglycerol <=> Cardiolipin + Glycerol (R07390, EC 2.7.8.-). Catalysed by cardiolipin synthase A/B: AM586_03690, AM586_09590, AM586_13905, AM586_26170.
- D-Glucose 6-phosphate <=> D-Glucose. ATP + D-Glucose <=> ADP + D-Glucose 6-phosphate (R00299, EC 2.7.1.2). Catalysed by glucokinase: AM586_06685, AM586_15725, AM586_23255, AM586_23275.
- D-Glucose 6-phosphate <=> D-Fructose 6-phosphate (R00771, EC 5.3.1.9). Catalysed by glucose-6-phosphate isomerase: AM586_21960.
- Lactosylceramide <=> Glucosylceramide. Lactosylceramide + H2O <=> Glucosylceramide + D-Galactose (R03355, EC 3.2.1.23). Catalysed by beta-galactosidase: AM586_03160.
- Lactosylceramide sulfate <=> Gangliotriaosylceramide-II3 sulfate. Gangliotriaosylceramide-II3 sulfate + H2O <=> Lactosylceramide sulfate + N-Acetyl-D-galactosamine (R12963, EC 3.2.1.52). Catalysed by hexosaminidase: AM586_07185.
- Glutathione <=> Cys-Gly. Glutathione + H2O <=> Cys-Gly + L-Glutamate (R00494, EC 3.4.19.13). Catalysed by gamma-glutamyltranspeptidase / glutathione hydrolase: AM586_05600, AM586_08535.
- Cys-Gly <=> Glycine + L-Cysteine. Cys-Gly + H2O <=> L-Cysteine + Glycine (R00899, EC 3.4.11.1, 3.4.11.2, 3.4.13.-). Catalysed by leucyl aminopeptidase: AM586_08995; aminopeptidase N: AM586_12260, pepN (AM586_23550); dipeptidase D: AM586_07375.
- Glutathione <=> (5-L-Glutamyl)-L-amino acid. Glutathione + L-Amino acid <=> Cys-Gly + (5-L-Glutamyl)-L-amino acid (R01262, EC 2.3.2.2). Catalysed by gamma-glutamyltranspeptidase / glutathione hydrolase: AM586_05600, AM586_08535.
- Glutathione <=> R-S-Glutathione. RX + Glutathione <=> Halide + R-S-Glutathione (R03522, EC 2.5.1.18). Catalysed by glutathione S-transferase: AM586_02225, AM586_06155, AM586_06340, AM586_14530, AM586_19545, AM586_20115, AM586_21985, AM586_24155, AM586_26075, AM586_26130, AM586_27535.
- R-S-Glutathione <=> R-S-Cysteinylglycine. R-S-Glutathione + H2O <=> R-S-Cysteinylglycine + L-Glutamate (R03916, EC 2.3.2.2). Catalysed by gamma-glutamyltranspeptidase / glutathione hydrolase: AM586_05600, AM586_08535.
- R-S-Cysteinylglycine <=> S-Substituted L-cysteine. R-S-Cysteinylglycine + H2O <=> S-Substituted L-cysteine + Glycine (R04951, EC 3.4.11.1, 3.4.11.2, 3.4.13.-). Catalysed by leucyl aminopeptidase: AM586_08995; aminopeptidase N: AM586_12260, pepN; dipeptidase D: AM586_07375.
- Glutathione <=> 5-Oxoproline + Cys-Gly. Glutathione <=> Cys-Gly + 5-Oxoproline (R11861, EC 4.3.2.7). Catalysed by glutathione-specific gamma-glutamylcyclotransferase: AM586_20225.
- Glutathione disulfide <=> Glutathione. Hydrogen peroxide + 2 Glutathione <=> Glutathione disulfide + 2 H2O (R00274, EC 1.11.1.9). Catalysed by glutathione peroxidase: AM586_01290, AM586_05365.
- Glutathione disulfide <=> Glutathione. 2 Glutathione + ROOH <=> Glutathione disulfide + H2O + ROH (R12578, EC 1.11.1.27). Catalysed by glutathione-dependent peroxiredoxin: AM586_09720; glutaredoxin/glutathione-dependent peroxiredoxin: AM586_05805.
- L-Fucose <=> L-Fucono-1,5-lactone. L-Fucose + NAD+ <=> L-Fucono-1,5-lactone + NADH + H+ (R08926, EC 1.1.1.122). Catalysed by D-threo-aldose 1-dehydrogenase: AM586_21800.
- Nitroalkane <=> Nitrite. Ethylnitronate + Oxygen + Reduced FMN <=> Acetaldehyde + Nitrite + FMN + H2O (R00025, EC 1.13.12.16). Catalysed by nitronate monooxygenase: AM586_01345, AM586_09105, AM586_22010.
- Peptide <=> L-Proline. Peptide + H2O <=> L-Proline + Peptide (R00135, EC 3.4.11.5). Catalysed by proline iminopeptidase: AM586_01560, AM586_20755, AM586_28200.
- (R)-Malate <=> Pyruvate. (R)-Malate + NAD+ <=> Pyruvate + CO2 + NADH + H+ (R00215, EC 1.1.1.83). Catalysed by tartrate dehydrogenase/decarboxylase / D-malate dehydrogenase: AM586_12085, AM586_17960.
- 4-Carboxy-4-hydroxy-2-oxoadipate <=> Oxaloacetate. 4-Carboxy-4-hydroxy-2-oxoadipate <=> Oxaloacetate + Pyruvate (R00350, EC 4.1.3.17). Catalysed by 4-hydroxy-4-methyl-2-oxoglutarate aldolase: AM586_11740.
- 4-Hydroxy-2-oxoglutarate <=> Glyoxylate. 4-Hydroxy-2-oxoglutarate <=> Pyruvate + Glyoxylate (R00470, EC 4.1.3.42). Catalysed by 2-dehydro-3-deoxyphosphogluconate aldolase / (4S)-4-hydroxy-2-oxoglutarate aldolase: AM586_21950.
- L-Asparagine <=> L-Aspartate. L-Asparagine + H2O <=> L-Aspartate + Ammonia (R00485, EC 3.5.1.1). Catalysed by L-asparaginase: AM586_00220, AM586_21070; L-asparaginase / beta-aspartyl-peptidase: AM586_14245.
- L-Asparagine <=> L-Aspartate. ATP + L-Aspartate + L-Glutamine + H2O <=> AMP + Diphosphate + L-Asparagine + L-Glutamate (R00578, EC 6.3.5.4). Catalysed by asparagine synthase (glutamine-hydrolysing): AM586_01750.
- ITP <=> IMP. ITP + H2O <=> IMP + Diphosphate (R00720, EC 3.6.1.66). Catalysed by XTP/dITP diphosphohydrolase: AM586_22110.
- ITP <=> IDP. ATP + IDP <=> ADP + ITP (R00722, EC 2.7.4.6). Catalysed by nucleoside-diphosphate kinase: AM586_20505.
- Ethanol <=> Acetaldehyde. Ethanol + NADP+ <=> Acetaldehyde + NADPH + H+ (R00746, EC 1.1.1.2). Catalysed by alcohol dehydrogenase (NADP+): AM586_23300.
- Ethanol <=> Acetaldehyde. Ethanol + NAD+ <=> Acetaldehyde + NADH + H+ (R00754, EC 1.1.1.1). Catalysed by S-(hydroxymethyl)glutathione dehydrogenase / alcohol dehydrogenase: AM586_05175; alcohol dehydrogenase, propanol-preferring: AM586_13955.
- D-Sorbitol <=> D-Fructose. D-Sorbitol + NAD+ <=> D-Fructose + NADH + H+ (R00875, EC 1.1.1.14). Catalysed by L-iditol 2-dehydrogenase: AM586_16860.
- ADP-ribose <=> D-Ribose 5-phosphate. ADP-ribose + H2O <=> AMP + D-Ribose 5-phosphate (R01054, EC 3.6.1.13, 3.6.1.-). Catalysed by ADP-ribose diphosphatase: AM586_19835.
- Butanal <=> Butanoyl-CoA. Butanal + CoA + NAD+ <=> Butanoyl-CoA + NADH + H+ (R01172, EC 1.2.1.10, 1.2.1.87). Catalysed by acetaldehyde/propanal dehydrogenase: AM586_18655.
- O-Acetyl-L-homoserine <=> L-Homocysteine. O-Acetyl-L-homoserine + Hydrogen sulfide <=> L-Homocysteine + Acetate (R01287, EC 2.5.1.49). Catalysed by O-acetylhomoserine (thiol)-lyase: AM586_13775, AM586_21130.
- Acyl-[acyl-carrier protein] <=> trans-2,3-Dehydroacyl-[acyl-carrier protein]. Acyl-[acyl-carrier protein] + NADP+ <=> trans-2,3-Dehydroacyl-[acyl-carrier protein] + NADPH + H+ (R01404, EC 1.3.1.10). Catalysed by enoyl-[acyl-carrier protein] reductase I: AM586_09870.
- 5-Methylcytosine <=> Thymine. 5-Methylcytosine + H2O <=> Thymine + Ammonia (R01411, EC 3.5.4.1). Catalysed by cytosine/creatinine deaminase: AM586_23405.
- 1,4-beta-D-Xylan <=> D-Xylose. D-Xylose + 1,4-beta-D-Xylan <=> 1,4-beta-D-Xylan + H2O (R01433, EC 3.2.1.37). Catalysed by xylan 1,4-beta-xylosidase: AM586_03270.
- D-Xylose <=> D-Xylonolactone. D-Xylose + NAD+ <=> D-Xylonolactone + NADH + H+ (R01429, EC 1.1.1.175). Catalysed by D-xylose 1-dehydrogenase: AM586_16735.
- Cob(I)alamin <=> Cobamide coenzyme. ATP + Cob(I)alamin <=> Triphosphate + Cobamide coenzyme (R01492, EC 2.5.1.17). Catalysed by cob(I)alamin adenosyltransferase: AM586_05320; cob(I)alamin adenosyltransferase: AM586_04530.
- Deoxycytidine <=> dCMP. dCMP + H2O <=> Deoxycytidine + Orthophosphate (R01664, EC 3.1.3.5, 3.1.3.89). Catalysed by 5'-nucleotidase: AM586_05970, AM586_09305; 5'/3'-nucleotidase: AM586_20550; 5'-nucleotidase: AM586_18045.
- Butanoic acid <=> Butanoyl-CoA. Butanoyl-CoA + Acetate <=> Butanoic acid + Acetyl-CoA (R01179, EC 2.8.3.8). Catalysed by acetate CoA/acetoacetate CoA-transferase alpha subunit: AM586_09860; acetate CoA/acetoacetate CoA-transferase beta subunit: AM586_09865.
- Pyridoxal <=> Pyridoxamine. Pyridoxamine + H2O + Oxygen <=> Pyridoxal + Ammonia + Hydrogen peroxide (R01710, EC 1.4.3.5). Catalysed by pyridoxamine 5'-phosphate oxidase: AM586_25230.
- Pyridoxal <=> Pyridoxine. Pyridoxine + Oxygen <=> Pyridoxal + Hydrogen peroxide (R01711, EC 1.4.3.5). Catalysed by pyridoxamine 5'-phosphate oxidase: AM586_25230.
- (R)-S-Lactoylglutathione <=> (R)-Lactate. (R)-S-Lactoylglutathione + H2O <=> Glutathione + (R)-Lactate (R01736, EC 3.1.2.6). Catalysed by hydroxyacylglutathione hydrolase: AM586_13840.
- 2-Keto-D-gluconic acid <=> D-Gluconic acid. D-Gluconic acid + FAD <=> 2-Keto-D-gluconic acid + FADH2 (R01741, EC 1.1.99.3). Catalysed by gluconate 2-dehydrogenase alpha chain: AM586_20420; gluconate 2-dehydrogenase gamma chain: AM586_20415.
- O-Acetyl-L-homoserine <=> L-Homoserine. Acetyl-CoA + L-Homoserine <=> CoA + O-Acetyl-L-homoserine (R01776, EC 2.3.1.31). Catalysed by homoserine O-acetyltransferase/O-succinyltransferase: metX.
- Quinate <=> 3-Dehydroquinate. Quinate + PQQ <=> PQQH2 + 3-Dehydroquinate (R01873, EC 1.1.5.8). Catalysed by quinate dehydrogenase (quinone): AM586_14025.
- D-Glucosamine <=> D-Glucosamine 6-phosphate. ATP + D-Glucosamine <=> ADP + D-Glucosamine 6-phosphate (R01961, EC 2.7.1.8). Catalysed by glucosamine kinase: AM586_07800.
- O-Acetyl-L-homoserine <=> L-Homocysteine. O-Acetyl-L-homoserine + Thiosulfate + Thioredoxin + H+ <=> L-Homocysteine + Sulfite + Thioredoxin disulfide + Acetate (R02026). Catalysed by O-acetylhomoserine (thiol)-lyase: AM586_13775, AM586_21130.
